A KEGG organism pathway
Organism: Rhodococcus sp. P1Y (Prokaryotes > Bacteria > Actinomycetota > Rhodococcus)
The steps and any description are KEGG's general ones. This genome's genes are matched to them by orthology.

[Reactions]
  Dolichyl phosphate D-mannose + [Protein]-L-serine => (Man)1 (Ser/Thr)1. Dolichyl phosphate D-mannose + [Protein]-L-serine <=> Dolichyl phosphate + G13027 (R07620, EC 2.4.1.109). Catalysed by dolichyl-phosphate-mannose-protein mannosyltransferase: D8W71_10920.

Name of this pathway: Mannose type O-glycan biosynthesis - Rhodococcus sp. P1Y
KEGG pathway rhop00515
Class: Metabolism > Glycan biosynthesis and metabolism
